bin2.fa_assembly.RAST.mdl (vicru93/Community-scale-metabolic-modelling-in-AD): Transport, Outer Membrane Porin
Organism: an organism or community that the file does not name
4 reactions and 2 genes.
The model file names no subsystems; reactions are grouped by the subsystem or pathway that their identifiers have in BiGG, VMH, KEGG or MetaCyc, so a group may be only a fragment of its pathway.

- Fe2+ [cytosol] <=> Fe2+ [extracellular space]. iron (II) transport via diffusion (extracellular to periplasm), encoded by bin2.fa_assembly.RAST.CDS.1519_mRNA and bin2.fa_assembly.RAST.CDS.1519.
- Ethanol [cytosol] <=> Ethanol [extracellular space]. ethanol transport via diffusion (extracellular to periplasm), no gene assigned.
- Nitrous oxide [cytosol] <=> Nitrous oxide [extracellular space]. nitrious oxide transport via diffusion (extracellular to periplasm), no gene assigned.
- H2S2O3 [cytosol] <=> H2S2O3 [extracellular space]. thiosulfate transport via diffusion (extracellular to periplasm), no gene assigned.